A KEGG organism pathway
Organism: Dietzia sp. oral taxon 368 (Prokaryotes > Bacteria > Actinomycetota > Dietzia) (part 1 of 2)
Derived from the reference map by orthology, which does not show that the pathway is active here.

Reaction sequence 1:
Step 1: L-Glutamyl-tRNA(Glu) => (S)-4-Amino-5-oxopentanoate. L-Glutamyl-tRNA(Glu) + NADPH + H+ <=> (S)-4-Amino-5-oxopentanoate + tRNA(Glu) + NADP+ (R04109, EC 1.2.1.70). Catalysed by glutamyl-tRNA reductase: C3V38_03100.
Step 2: (S)-4-Amino-5-oxopentanoate => 5-Aminolevulinate. 5-Aminolevulinate <=> (S)-4-Amino-5-oxopentanoate (R02272, EC 5.4.3.8). Catalysed by glutamate-1-semialdehyde 2,1-aminomutase: hemL (C3V38_03055).
Step 3: 5-Aminolevulinate => Porphobilinogen. 2 5-Aminolevulinate <=> Porphobilinogen + 2 H2O (R00036, EC 4.2.1.24). Catalysed by porphobilinogen synthase: C3V38_03080.
Step 4: Porphobilinogen => Hydroxymethylbilane. 4 Porphobilinogen + H2O <=> Hydroxymethylbilane + 4 Ammonia (R00084, EC 2.5.1.61). Catalysed by hydroxymethylbilane synthase: C3V38_03095.
Step 5: Hydroxymethylbilane => Uroporphyrinogen III. Hydroxymethylbilane <=> Uroporphyrinogen III + H2O (R03165, EC 4.2.1.75). Catalysed by uroporphyrinogen-III synthase: C3V38_09990; uroporphyrinogen III methyltransferase / synthase: C3V38_03090.
Step 6: Uroporphyrinogen III => Coproporphyrinogen III. Uroporphyrinogen III <=> Coproporphyrinogen III + 4 CO2 (R03197, EC 4.1.1.37). Catalysed by uroporphyrinogen decarboxylase: C3V38_14550.
Step 7: Coproporphyrinogen III => Coproporphyrin III. Coproporphyrinogen III + 3 Oxygen <=> Coproporphyrin III + 3 Hydrogen peroxide (R04178, EC 1.3.3.15). Catalysed by protoporphyrinogen/coproporphyrinogen III oxidase: hemG (C3V38_14545).
Step 8: Coproporphyrin III => Fe-coproporphyrin III. Fe-coproporphyrin III + 2 H+ <=> Coproporphyrin III + Fe2+ (R11329, EC 4.99.1.9). Catalysed by protoporphyrin/coproporphyrin ferrochelatase: C3V38_13865.
Step 9: Fe-coproporphyrin III => Heme. Fe-coproporphyrin III + 2 Hydrogen peroxide <=> Heme + 2 CO2 + 4 H2O (R11522, EC 1.3.98.5). Catalysed by hydrogen peroxide-dependent heme synthase: C3V38_14540.

Reaction sequence 2:
Step 1: L-Glutamyl-tRNA(Glu) => (S)-4-Amino-5-oxopentanoate. Reaction R04109 (C3V38_03100), as in step 1 of reaction sequence 1.
Step 2: (S)-4-Amino-5-oxopentanoate => 5-Aminolevulinate. Reaction R02272 (hemL), as in step 2 of reaction sequence 1.
Step 3: 5-Aminolevulinate => Porphobilinogen. Reaction R00036 (C3V38_03080), as in step 3 of reaction sequence 1.
Step 4: Porphobilinogen => Hydroxymethylbilane. Reaction R00084 (C3V38_03095), as in step 4 of reaction sequence 1.
Step 5: Hydroxymethylbilane => Uroporphyrinogen III. Reaction R03165 (C3V38_09990, C3V38_03090), as in step 5 of reaction sequence 1.
Step 6: Uroporphyrinogen III => Precorrin 2. 2 S-Adenosyl-L-methionine + Uroporphyrinogen III <=> 2 S-Adenosyl-L-homocysteine + Precorrin 2 (R03194, EC 2.1.1.107). Catalysed by uroporphyrin-III C-methyltransferase / precorrin-2 dehydrogenase / sirohydrochlorin ferrochelatase: C3V38_07100, cobA (C3V38_14905); uroporphyrin-III C-methyltransferase: cobA (C3V38_05580); uroporphyrinogen III methyltransferase / synthase: C3V38_03090.
Step 7: Precorrin 2 => Sirohydrochlorin. Precorrin 2 + NAD+ <=> Sirohydrochlorin + NADH + H+ (R03947, EC 1.3.1.76). Catalysed by uroporphyrin-III C-methyltransferase / precorrin-2 dehydrogenase / sirohydrochlorin ferrochelatase: C3V38_07100, cobA.
Step 8: Sirohydrochlorin => Siroheme. Siroheme + 2 H+ <=> Fe2+ + Sirohydrochlorin (R02864, EC 4.99.1.4). Catalysed by uroporphyrin-III C-methyltransferase / precorrin-2 dehydrogenase / sirohydrochlorin ferrochelatase: C3V38_07100, cobA.

Reaction sequence 3 (genes listed for only part of it):
Step 1: GTP => Formamidopyrimidine nucleoside triphosphate. GTP + H2O <=> Formamidopyrimidine nucleoside triphosphate (R00428, EC 3.5.4.16). Catalysed by GTP cyclohydrolase IA: folE (C3V38_08900).
Step 2: Formamidopyrimidine nucleoside triphosphate => 2,5-Diaminopyrimidine nucleoside triphosphate. Formamidopyrimidine nucleoside triphosphate + H2O <=> 2,5-Diaminopyrimidine nucleoside triphosphate + Formate (R05046, EC 3.5.4.16). Catalysed by GTP cyclohydrolase IA: folE.
Step 3: 2,5-Diaminopyrimidine nucleoside triphosphate <=> 2,5-Diamino-6-(5'-triphosphoryl-3',4'-trihydroxy-2'-oxopentyl)-amino-4-oxopyrimidine (R05048, EC 3.5.4.16). Catalysed by GTP cyclohydrolase IA: folE.
Step 4: 2,5-Diamino-6-(5'-triphosphoryl-3',4'-trihydroxy-2'-oxopentyl)-amino-4-oxopyrimidine => 7,8-Dihydroneopterin 3'-triphosphate. 7,8-Dihydroneopterin 3'-triphosphate + H2O <=> 2,5-Diamino-6-(5'-triphosphoryl-3',4'-trihydroxy-2'-oxopentyl)-amino-4-oxopyrimidine (R04639, EC 3.5.4.16). Catalysed by GTP cyclohydrolase IA: folE.
Step 5: 7,8-Dihydroneopterin 3'-triphosphate => Dihydroneopterin phosphate. Reaction R04638. No gene is listed for this step.
Step 6: Dihydroneopterin phosphate => 7,8-Dihydroneopterin. Reaction R04621. No gene is listed for this step.
Alternative to steps 5-6: 7,8-Dihydroneopterin 3'-triphosphate => 7,8-Dihydroneopterin. 7,8-Dihydroneopterin 3'-triphosphate + 3 H2O <=> 7,8-Dihydroneopterin + 3 Orthophosphate (R04620, EC 3.1.3.1). Catalysed by alkaline phosphatase D: C3V38_03680.
Step 7: 7,8-Dihydroneopterin => 6-(Hydroxymethyl)-7,8-dihydropterin. 7,8-Dihydroneopterin <=> Glycolaldehyde + 6-(Hydroxymethyl)-7,8-dihydropterin (R03504, EC 4.1.2.25). Catalysed by 7,8-dihydroneopterin aldolase/epimerase/oxygenase: folB (C3V38_08910).
Step 8: 6-(Hydroxymethyl)-7,8-dihydropterin => 6-Hydroxymethyl-7,8-dihydropterin diphosphate. ATP + 6-(Hydroxymethyl)-7,8-dihydropterin <=> AMP + 6-Hydroxymethyl-7,8-dihydropterin diphosphate (R03503, EC 2.7.6.3). Catalysed by 2-amino-4-hydroxy-6-hydroxymethyldihydropteridine diphosphokinase: folK (C3V38_08915).
Step 9: From the product of step 7: 6-(Hydroxymethyl)-7,8-dihydropterin => Dihydropteroate. 6-(Hydroxymethyl)-7,8-dihydropterin + 4-Aminobenzoate <=> Dihydropteroate + H2O (R03066, EC 2.5.1.15). Catalysed by dihydropteroate synthase: folP (C3V38_08905), folP (C3V38_15765).
Step 10: From the product of step 8: 6-Hydroxymethyl-7,8-dihydropterin diphosphate => Dihydropteroate. 6-Hydroxymethyl-7,8-dihydropterin diphosphate + 4-Aminobenzoate <=> Diphosphate + Dihydropteroate (R03067, EC 2.5.1.15). Catalysed by dihydropteroate synthase: folP.
Step 11: Dihydropteroate => Dihydrofolate. ATP + Dihydropteroate + L-Glutamate <=> ADP + Orthophosphate + Dihydrofolate (R02237, EC 6.3.2.12, 6.3.2.17). Catalysed by dihydrofolate synthase / folylpolyglutamate synthase: C3V38_11380.
Step 12: Dihydrofolate <=> Tetrahydrofolate. Tetrahydrofolate + NAD+ <=> Dihydrofolate + NADH + H+ (R00936, EC 1.5.1.3). Catalysed by dihydrofolate reductase: C3V38_01330. Alternatively: Tetrahydrofolate + NADP+ <=> Dihydrofolate + NADPH + H+ (R00939, EC 1.5.1.3). Catalysed by dihydrofolate reductase: C3V38_01330.

Reaction sequence 4:
Step 1: L-Aspartate => Iminoaspartate. L-Aspartate + NAD+ <=> Iminoaspartate + NADH + H+ (R07410, EC 1.4.1.21). Catalysed by aspartate dehydrogenase: C3V38_02375. Alternatively: L-Aspartate + NADP+ <=> Iminoaspartate + NADPH + H+ (R07407, EC 1.4.1.21). Catalysed by aspartate dehydrogenase: C3V38_02375.
Step 2: Iminoaspartate => Quinolinate. Quinolinate + 2 H2O + Orthophosphate <=> Iminoaspartate + Glycerone phosphate (R04292, EC 2.5.1.72). Catalysed by quinolinate synthase: C3V38_12345.
Step 3: Quinolinate => Nicotinate D-ribonucleotide. Nicotinate D-ribonucleotide + Diphosphate + CO2 <=> Quinolinate + 5-Phospho-alpha-D-ribose 1-diphosphate (R03348, EC 2.4.2.19). Catalysed by nicotinate-nucleotide pyrophosphorylase (carboxylating): C3V38_12350.
Step 4: Nicotinate D-ribonucleotide => Deamino-NAD+. ATP + Nicotinate D-ribonucleotide <=> Diphosphate + Deamino-NAD+ (R03005, EC 2.7.7.18). Catalysed by nicotinate-nucleotide adenylyltransferase: C3V38_11480.
Step 5: Deamino-NAD+ => NAD+. ATP + Deamino-NAD+ + Ammonia <=> AMP + Diphosphate + NAD+ (R00189, EC 6.3.1.5). Catalysed by NAD+ synthase: C3V38_04685, C3V38_10985.

Reaction sequence 5:
Step 1: L-Valine <=> 3-Methyl-2-oxobutanoic acid. L-Valine + 2-Oxoglutarate <=> 3-Methyl-2-oxobutanoic acid + L-Glutamate (R01214, EC 2.6.1.42). Catalysed by branched-chain amino acid aminotransferase: C3V38_11935.
Step 2: 3-Methyl-2-oxobutanoic acid => 2-Dehydropantoate. 5,10-Methylenetetrahydrofolate + 3-Methyl-2-oxobutanoic acid + H2O <=> Tetrahydrofolate + 2-Dehydropantoate (R01226, EC 2.1.2.11). Catalysed by 3-methyl-2-oxobutanoate hydroxymethyltransferase: panB (C3V38_11850).
Step 3: 2-Dehydropantoate => (R)-Pantoate. (R)-Pantoate + NADP+ <=> 2-Dehydropantoate + NADPH + H+ (R02472, EC 1.1.1.169). Catalysed by 2-dehydropantoate 2-reductase: C3V38_06055.
Step 4: New starting compound: L-Aspartate => beta-Alanine. L-Aspartate <=> beta-Alanine + CO2 (R00489, EC 4.1.1.11). Catalysed by aspartate 1-decarboxylase: C3V38_08940.
Step 5: (R)-Pantoate + beta-Alanine => Pantothenate. ATP + (R)-Pantoate + beta-Alanine <=> AMP + Diphosphate + Pantothenate (R02473, EC 6.3.2.1). Catalysed by pantoate--beta-alanine ligase: C3V38_08935.

Reaction sequence 6:
Step 1: Pantothenate => D-4'-Phosphopantothenate. ATP + Pantothenate <=> ADP + D-4'-Phosphopantothenate (R03018, EC 2.7.1.33). Catalysed by type I pantothenate kinase: C3V38_00410; type III pantothenate kinase: C3V38_08945.
Step 2: D-4'-Phosphopantothenate => (R)-4'-Phosphopantothenoyl-L-cysteine. CTP + D-4'-Phosphopantothenate + L-Cysteine <=> CMP + Diphosphate + (R)-4'-Phosphopantothenoyl-L-cysteine (R04231, EC 6.3.2.5). Catalysed by phosphopantothenoylcysteine decarboxylase / phosphopantothenate---cysteine ligase: coaBC (C3V38_14190).
Step 3: (R)-4'-Phosphopantothenoyl-L-cysteine => Pantetheine 4'-phosphate. (R)-4'-Phosphopantothenoyl-L-cysteine <=> Pantetheine 4'-phosphate + CO2 (R03269, EC 4.1.1.36). Catalysed by phosphopantothenoylcysteine decarboxylase / phosphopantothenate---cysteine ligase: coaBC.
Step 4: Pantetheine 4'-phosphate => Dephospho-CoA. ATP + Pantetheine 4'-phosphate <=> Diphosphate + Dephospho-CoA (R03035, EC 2.7.7.3). Catalysed by pantetheine-phosphate adenylyltransferase: C3V38_15130.
Step 5: Dephospho-CoA => CoA. ATP + Dephospho-CoA <=> ADP + CoA (R00130, EC 2.7.1.24). Catalysed by dephospho-CoA kinase: C3V38_12785.

Reaction sequence 7:
Step 1: Pimeloyl-[acyl-carrier protein] => 8-Amino-7-oxononanoate. Pimeloyl-[acyl-carrier protein] + L-Alanine <=> 8-Amino-7-oxononanoate + Acyl-carrier protein + CO2 (R10124, EC 2.3.1.47). Catalysed by 8-amino-7-oxononanoate synthase: C3V38_08355.
Step 2: New starting compound: Pimeloyl-CoA => 8-Amino-7-oxononanoate. Pimeloyl-CoA + L-Alanine <=> 8-Amino-7-oxononanoate + CoA + CO2 (R03210, EC 2.3.1.47). Catalysed by 8-amino-7-oxononanoate synthase: C3V38_08355.
Step 3: 8-Amino-7-oxononanoate => 7,8-Diaminononanoate. S-Adenosyl-L-methionine + 8-Amino-7-oxononanoate <=> S-Adenosyl-4-methylthio-2-oxobutanoate + 7,8-Diaminononanoate (R03231, EC 2.6.1.62). Catalysed by adenosylmethionine---8-amino-7-oxononanoate aminotransferase: C3V38_08360.
Step 4: 7,8-Diaminononanoate => Dethiobiotin. ATP + 7,8-Diaminononanoate + CO2 <=> ADP + Orthophosphate + Dethiobiotin (R03182, EC 6.3.3.3). Catalysed by dethiobiotin synthetase: C3V38_08350.
Step 5: Dethiobiotin => Biotin. Dethiobiotin + Sulfur donor + 2 S-Adenosyl-L-methionine + 2 e- + 2 H+ <=> Biotin + 2 L-Methionine + 2 5'-Deoxyadenosine (R01078, EC 2.8.1.6). Catalysed by biotin synthase: C3V38_08365.

Reaction sequence 8:
Step 1: IMP => N6-(1,2-Dicarboxyethyl)-AMP. GTP + IMP + L-Aspartate <=> GDP + Orthophosphate + N6-(1,2-Dicarboxyethyl)-AMP (R01135, EC 6.3.4.4). Catalysed by adenylosuccinate synthase: C3V38_03640.
Step 2: N6-(1,2-Dicarboxyethyl)-AMP => AMP. N6-(1,2-Dicarboxyethyl)-AMP <=> Fumarate + AMP (R01083, EC 4.3.2.2). Catalysed by adenylosuccinate lyase: C3V38_09665.
Step 3: AMP => ADP. ATP + AMP <=> 2 ADP (R00127, EC 2.7.4.3). Catalysed by adenylate kinase: C3V38_01545.
Step 4: ADP => ATP. ATP + NDP <=> ADP + Nucleoside triphosphate (R00331, EC 2.7.4.6). Catalysed by nucleoside-diphosphate kinase: C3V38_11390.

Reaction sequence 9:
Step 1: Octanoyl-[acp] => [Lipoyl-carrier protein E2]-N6-octanoyl-L-lysine. Octanoyl-[acp] + Lipoyl-carrier protein E2 <=> [Lipoyl-carrier protein E2]-N6-octanoyl-L-lysine + Acyl-carrier protein (R12427, EC 2.3.1.181). Catalysed by lipoyl(octanoyl) transferase: C3V38_11910.
Step 2: [Lipoyl-carrier protein E2]-N6-octanoyl-L-lysine => Enzyme N6-(dihydrolipoyl)lysine. [Lipoyl-carrier protein E2]-N6-octanoyl-L-lysine + [Fe-S] cluster scaffold protein carrying a [4Fe-4S]2+ cluster + 2 S-Adenosyl-L-methionine + 2 Reduced [2Fe-2S] ferredoxin + 8 H+ <=> Enzyme N6-(dihydrolipoyl)lysine + [Fe-S] cluster scaffold protein + 2 Hydrogen sulfide + 4 Fe2+ + 2 L-Methionine + 2 5'-Deoxyadenosine + 2 Oxidized [2Fe-2S] ferredoxin (R12423, EC 2.8.1.8). Catalysed by lipoyl synthase: lipA (C3V38_11905).
Step 3: From the substrate of step 1: Octanoyl-[acp] => [Glycine cleavage system H]-N6-octanoyl-L-lysine. Octanoyl-[acp] + Glycine cleavage system H <=> [Glycine cleavage system H]-N6-octanoyl-L-lysine + Acyl-carrier protein (R12428, EC 2.3.1.181). Catalysed by lipoyl(octanoyl) transferase: C3V38_11910.
Step 4: [Glycine cleavage system H]-N6-octanoyl-L-lysine => Dihydrolipoylprotein. [Glycine cleavage system H]-N6-octanoyl-L-lysine + [Fe-S] cluster scaffold protein carrying a [4Fe-4S]2+ cluster + 2 S-Adenosyl-L-methionine + 2 Reduced [2Fe-2S] ferredoxin + 8 H+ <=> Dihydrolipoylprotein + [Fe-S] cluster scaffold protein + 2 Hydrogen sulfide + 4 Fe2+ + 2 L-Methionine + 2 5'-Deoxyadenosine + 2 Oxidized [2Fe-2S] ferredoxin (R12424, EC 2.8.1.8). Catalysed by lipoyl synthase: lipA.

Reaction sequence 10:
Step 1: Uroporphyrinogen III => Precorrin 2. Reaction R03194 (C3V38_07100, cobA, C3V38_03090), as in step 6 of reaction sequence 2.
Step 2: Precorrin 2 => Precorrin 3A. S-Adenosyl-L-methionine + Precorrin 2 <=> S-Adenosyl-L-homocysteine + Precorrin 3A + H+ (R03948, EC 2.1.1.130). Catalysed by precorrin-2 C20-methyltransferase / precorrin-3B C17-methyltransferase: C3V38_05635.
Step 3: Precorrin 3A => Precorrin 3B. Precorrin 3A + Oxygen + NADH + H+ <=> Precorrin 3B + NAD+ + H2O (R05217, EC 1.14.13.83). Catalysed by precorrin-3B synthase: C3V38_13645.
Step 4: Precorrin 3B => Precorrin 4. S-Adenosyl-L-methionine + Precorrin 3B <=> S-Adenosyl-L-homocysteine + Precorrin 4 (R05180, EC 2.1.1.131). Catalysed by precorrin-2 C20-methyltransferase / precorrin-3B C17-methyltransferase: C3V38_05635.
Step 5: Precorrin 4 => Precorrin 5. S-Adenosyl-L-methionine + Precorrin 4 <=> S-Adenosyl-L-homocysteine + Precorrin 5 (R05181, EC 2.1.1.133). Catalysed by precorrin-4/cobalt-precorrin-4 C11-methyltransferase: C3V38_05640.
Step 6: Precorrin 5 => Precorrin 6X. Precorrin 6X + Acetate + S-Adenosyl-L-homocysteine <=> Precorrin 5 + S-Adenosyl-L-methionine + H2O (R05219, EC 2.1.1.152). Catalysed by precorrin-6A synthase: C3V38_05585.
Step 7: Precorrin 6X => Precorrin 6Y. Precorrin 6Y + NADP+ <=> Precorrin 6X + NADPH + H+ (R05150, EC 1.3.1.54). Catalysed by precorrin-6A/cobalt-precorrin-6A reductase: C3V38_05690, C3V38_13650.
Step 8: Precorrin 6Y => Precorrin 8X. 2 S-Adenosyl-L-methionine + Precorrin 6Y <=> 2 S-Adenosyl-L-homocysteine + Precorrin 8X + CO2 (R05149, EC 2.1.1.132). Catalysed by precorrin-6B C5,15-methyltransferase / cobalt-precorrin-6B C5,C15-methyltransferase: C3V38_05645.
Step 9: Precorrin 8X <=> Hydrogenobyrinate (R05177, EC 5.4.99.61). Catalysed by precorrin-8X/cobalt-precorrin-8 methylmutase: C3V38_05630.
Step 10: Hydrogenobyrinate => Hydrogenobyrinate a,c diamide. Hydrogenobyrinate + 2 L-Glutamine + 2 ATP + 2 H2O <=> Hydrogenobyrinate a,c diamide + 2 Orthophosphate + 2 L-Glutamate + 2 ADP (R05224, EC 6.3.5.9). Catalysed by cobyrinic acid a,c-diamide synthase: C3V38_05680.
Step 11: Hydrogenobyrinate a,c diamide => Cob(II)yrinate a,c diamide. Hydrogenobyrinate a,c diamide + Cobalt ion + ATP + H2O <=> Cob(II)yrinate a,c diamide + Orthophosphate + ADP + H+ (R05227, EC 6.6.1.2). Catalysed by cobaltochelatase CobN: C3V38_05590.

Reaction sequence 11 (genes listed for only part of it):
Step 1: L-Glutamate => L-Glutamyl-tRNA(Glu). tRNA(Glu) + L-Glutamate + ATP <=> L-Glutamyl-tRNA(Glu) + Diphosphate + AMP (R05578, EC 6.1.1.17). Catalysed by glutamyl-tRNA synthetase: C3V38_08090, C3V38_15255.
Step 2: L-Glutamyl-tRNA(Glu) => (S)-4-Amino-5-oxopentanoate. Reaction R04109 (C3V38_03100), as in step 1 of reaction sequence 1.
Step 3: (S)-4-Amino-5-oxopentanoate => 5-Aminolevulinate. Reaction R02272 (hemL), as in step 2 of reaction sequence 1.
Step 4: 5-Aminolevulinate => Porphobilinogen. Reaction R00036 (C3V38_03080), as in step 3 of reaction sequence 1.
Step 5: Porphobilinogen => Hydroxymethylbilane. Reaction R00084 (C3V38_03095), as in step 4 of reaction sequence 1.
Step 6: Hydroxymethylbilane => Uroporphyrinogen III. Reaction R03165 (C3V38_09990, C3V38_03090), as in step 5 of reaction sequence 1.
Step 7: Uroporphyrinogen III => Coproporphyrinogen III. Reaction R03197 (C3V38_14550), as in step 6 of reaction sequence 1.
Step 8: Coproporphyrinogen III => Protoporphyrinogen IX. Reaction R03220 or R06895. No gene is listed for this step.
Step 9: Protoporphyrinogen IX => Protoporphyrin. Protoporphyrinogen IX + 3 Oxygen <=> Protoporphyrin + 3 Hydrogen peroxide (R03222, EC 1.3.3.4). Catalysed by protoporphyrinogen/coproporphyrinogen III oxidase: hemG.
Step 10: Protoporphyrin => Heme. Protoporphyrin + Fe2+ <=> Heme + 2 H+ (R00310, EC 4.98.1.1). Catalysed by protoporphyrin/coproporphyrin ferrochelatase: C3V38_13865.

Reaction sequence 12 (genes listed for only part of it):
Step 1: GTP => 2,5-Diamino-6-(5-phospho-D-ribosylamino)pyrimidin-4(3H)-one. GTP + 4 H2O <=> Formate + 2,5-Diamino-6-(5-phospho-D-ribosylamino)pyrimidin-4(3H)-one + 2 Orthophosphate (R00425, EC 3.5.4.25). Catalysed by 3,4-dihydroxy 2-butanone 4-phosphate synthase / GTP cyclohydrolase II: C3V38_14140.
Step 2: 2,5-Diamino-6-(5-phospho-D-ribosylamino)pyrimidin-4(3H)-one => 5-Amino-6-(5'-phosphoribosylamino)uracil. 2,5-Diamino-6-(5-phospho-D-ribosylamino)pyrimidin-4(3H)-one + H2O <=> 5-Amino-6-(5'-phosphoribosylamino)uracil + Ammonia (R03459, EC 3.5.4.26). Catalysed by diaminohydroxyphosphoribosylaminopyrimidine deaminase / 5-amino-6-(5-phosphoribosylamino)uracil reductase: ribD (C3V38_14150).
Step 3: 5-Amino-6-(5'-phosphoribosylamino)uracil => 5-Amino-6-(5'-phospho-D-ribitylamino)uracil. 5-Amino-6-(5'-phospho-D-ribitylamino)uracil + NADP+ <=> 5-Amino-6-(5'-phosphoribosylamino)uracil + NADPH + H+ (R03458, EC 1.1.1.193). Catalysed by diaminohydroxyphosphoribosylaminopyrimidine deaminase / 5-amino-6-(5-phosphoribosylamino)uracil reductase: ribD.
Step 4: 5-Amino-6-(5'-phospho-D-ribitylamino)uracil => 5-Amino-6-(1-D-ribitylamino)uracil. Reaction R07280. No gene is listed for this step.
Step 5: New starting compound: D-Ribulose 5-phosphate => L-3,4-Dihydroxybutan-2-one 4-phosphate. D-Ribulose 5-phosphate <=> L-3,4-Dihydroxybutan-2-one 4-phosphate + Formate (R07281, EC 4.1.99.12). Catalysed by 3,4-dihydroxy 2-butanone 4-phosphate synthase / GTP cyclohydrolase II: C3V38_14140.
Step 6: 5-Amino-6-(1-D-ribitylamino)uracil + L-3,4-Dihydroxybutan-2-one 4-phosphate => 6,7-Dimethyl-8-(D-ribityl)lumazine. 5-Amino-6-(1-D-ribitylamino)uracil + L-3,4-Dihydroxybutan-2-one 4-phosphate <=> 6,7-Dimethyl-8-(D-ribityl)lumazine + 2 H2O + Orthophosphate (R04457, EC 2.5.1.78). Catalysed by 6,7-dimethyl-8-ribityllumazine synthase: C3V38_14135.
Step 7: 6,7-Dimethyl-8-(D-ribityl)lumazine => Riboflavin. 2 6,7-Dimethyl-8-(D-ribityl)lumazine <=> Riboflavin + 5-Amino-6-(1-D-ribitylamino)uracil (R00066, EC 2.5.1.9). Catalysed by riboflavin synthase: C3V38_14145.
Step 8: Riboflavin => FMN. ATP + Riboflavin <=> ADP + FMN (R00549, EC 2.7.1.26). Catalysed by riboflavin kinase / FMN adenylyltransferase: C3V38_14765.
Step 9: FMN => FAD. ATP + FMN <=> Diphosphate + FAD (R00161, EC 2.7.7.2). Catalysed by riboflavin kinase / FMN adenylyltransferase: C3V38_14765.

Reaction sequence 13 (genes listed for only part of it):
Step 1: Chorismate <=> Isochorismate. Reaction R01717. No gene is listed for this step.
Step 2: Isochorismate => 2-Succinyl-5-enolpyruvyl-6-hydroxy-3-cyclohexene-1-carboxylate. Isochorismate + 2-Oxoglutarate <=> 2-Succinyl-5-enolpyruvyl-6-hydroxy-3-cyclohexene-1-carboxylate + CO2 (R08165, EC 2.2.1.9). Catalysed by 2-succinyl-5-enolpyruvyl-6-hydroxy-3-cyclohexene-1-carboxylate synthase: C3V38_02100.
Step 3: 2-Succinyl-5-enolpyruvyl-6-hydroxy-3-cyclohexene-1-carboxylate => (1R,6R)-6-Hydroxy-2-succinylcyclohexa-2,4-diene-1-carboxylate. Reaction R08166. No gene is listed for this step.
Step 4: (1R,6R)-6-Hydroxy-2-succinylcyclohexa-2,4-diene-1-carboxylate => 2-Succinylbenzoate. 2-Succinylbenzoate + H2O <=> (1R,6R)-6-Hydroxy-2-succinylcyclohexa-2,4-diene-1-carboxylate (R04031, EC 4.2.1.113). Catalysed by o-succinylbenzoate synthase: C3V38_02135.

Name of this pathway: Biosynthesis of cofactors - Dietzia sp. oral taxon 368
KEGG pathway dit01240
Class: Pathway map
